GCA_000165735.1 (dienerlab/2026_strain_course): gamma-hexachlorocyclohexane degradation
Organism: an organism or community that the file does not name
3 reactions and 1 gene.

- H+ + NADH + Maleylacetate => NAD + 3-Oxoadipate in the cytosol. 3-oxoadipate:NAD+ oxidoreductase (EC 1.3.1.32), encoded by GL538212_1_34.
- H+ + NADPH + Maleylacetate => NADP + 3-Oxoadipate in the cytosol. 3-oxoadipate:NADP+ oxidoreductase (EC 1.3.1.32), encoded by GL538212_1_34.
- H+ + NADH + 5-Methylmaleylacetate => NAD + 2-Methyl-3-oxoadipate in the cytosol. maleylacetate reductase (EC 1.3.1.32), encoded by GL538212_1_34.